Transport, Inner Membrane in Klebsiella aerogenes KCTC 2190 (part 2 of 2)
Subsystem of EMBL GEMs Klebsiella aerogenes KCTC 2190, a genome-scale metabolic model of Klebsiella aerogenes KCTC 2190. It holds 299 reactions and 294 genes.
The model file names no subsystems; reactions are grouped by the subsystem or pathway that their identifiers have in BiGG, VMH, KEGG or MetaCyc, so a group may be only a fragment of its pathway.

reaction | equation | compartment | EC | gene rule | PMID
L-idonate transport via proton symport, reversible (periplasm) | H+ [periplasm] + L-Idonate [periplasm] <-> H+ [cytosol] + L-Idonate [cytosol] | several | 3.6.3 | - | -
L-isoleucine transport via ABC system (periplasm) | ATP [cytosol] + H2O [cytosol] + L-Isoleucine [periplasm] -> ADP [cytosol] + H+ [cytosol] + L-Isoleucine [cytosol] + Phosphate [cytosol] | several | - | (YP_004591302.1 and YP_004591303.1 and YP_004591304.1 and YP_004591305.1 and YP_004591309.1) or (YP_004594146.1 and YP_004594147.1 and YP_004594148.1 and YP_004594149.1 and YP_004594150.1) | -
L-isoleucine reversible transport via proton symport (periplasm) | H+ [periplasm] + L-Isoleucine [periplasm] <-> H+ [cytosol] + L-Isoleucine [cytosol] | several | - | YP_004592682.1 | -
Inosine transport in via proton symport (periplasm) | H+ [periplasm] + Inosine [periplasm] <-> H+ [cytosol] + Inosine [cytosol] | several | - | YP_004590856.1 | -
Isethionate transport via ABC system (periplasm) | ATP [cytosol] + H2O [cytosol] + Isethionic acid [periplasm] -> ADP [cytosol] + H+ [cytosol] + Isethionic acid [cytosol] + Phosphate [cytosol] | several | - | (YP_004592650.1 and YP_004592651.1 and YP_004592652.1) or (YP_004593245.1 and YP_004593246.1 and YP_004593248.1) or (YP_004593246.1 and YP_004593248.1 and YP_004594087.1) or (YP_004593246.1 and YP_004593248.1 and YP_004595009.1) or (YP_004593640.1 and YP_004594087.1 and YP_004594088.1) | -
KDO(2)-lipid IV A transport via ABC system (periplasm) | ATP [cytosol] + H2O [cytosol] + KDO(2)-lipid IV(A) [cytosol] -> ADP [cytosol] + H+ [cytosol] + Phosphate [cytosol] + KDO(2)-lipid IV(A) [periplasm] | several | - | YP_004592759.1 or YP_004593226.1 | -
L-alanyl-D-glutamate transport in via proton symport (periplasm) | L-alanine-D-glutamate [periplasm] + H+ [periplasm] -> L-alanine-D-glutamate [cytosol] + H+ [cytosol] | several | - | YP_004591362.1 or YP_004592844.1 or YP_004593012.1 or YP_004593770.1 | -
L-alanyl-L-glutamate transport in via proton symport (periplasm) | L-alanine-L-glutamate [periplasm] + H+ [periplasm] -> L-alanine-L-glutamate [cytosol] + H+ [cytosol] | several | - | YP_004591362.1 or YP_004592844.1 or YP_004593012.1 or YP_004593770.1 | -
L-leucine transport via ABC system (periplasm) | ATP [cytosol] + H2O [cytosol] + L-Leucine [periplasm] -> ADP [cytosol] + H+ [cytosol] + L-Leucine [cytosol] + Phosphate [cytosol] | several | - | (YP_004591302.1 and YP_004591303.1 and YP_004591304.1 and YP_004591305.1 and YP_004591306.1) or (YP_004591302.1 and YP_004591303.1 and YP_004591304.1 and YP_004591305.1 and YP_004591309.1) or (YP_004594146.1 and YP_004594147.1 and YP_004594148.1 and YP_004594149.1 and YP_004594150.1) | -
L-leucine reversible transport via proton symport (periplasm) | H+ [periplasm] + L-Leucine [periplasm] <-> H+ [cytosol] + L-Leucine [cytosol] | several | - | YP_004592682.1 | -
Lipoate transport via proton symport (periplasm) | H+ [periplasm] + Lipoate [periplasm] -> H+ [cytosol] + Lipoate [cytosol] | several | - | - | -
L-lactate reversible transport via proton symport (periplasm) | H+ [periplasm] + L-Lactate [periplasm] <-> H+ [cytosol] + L-Lactate [cytosol] | several | - | YP_004591448.1 | -
L-Lyxose transport via proton symport (periplasm) | H+ [periplasm] + L-Lyxose [periplasm] -> H+ [cytosol] + L-Lyxose [cytosol] | several | - | YP_004591705.1 | -
D-Malate transport via proton symport (2 H) (periplasm) | 2 H+ [periplasm] + D-Malate [periplasm] -> 2 H+ [cytosol] + D-Malate [cytosol] | several | - | YP_004591386.1 | -
Malate transport via proton symport (2 H) (periplasm) | 2 H+ [periplasm] + L-Malate [periplasm] -> 2 H+ [cytosol] + L-Malate [cytosol] | several | - | YP_004591386.1 | -
Malate transport via proton symport (3 H) (periplasm) | 3 H+ [periplasm] + L-Malate [periplasm] -> 3 H+ [cytosol] + L-Malate [cytosol] | several | - | YP_004591830.1 or YP_004592021.1 | -
Maltose transport via ABC system (periplasm) | ATP [cytosol] + H2O [cytosol] + Maltose [periplasm] -> ADP [cytosol] + H+ [cytosol] + Maltose [cytosol] + Phosphate [cytosol] | several | 3.6.3.19 | YP_004591879.1 and YP_004591880.1 and YP_004591881.1 and YP_004591882.1 | -
Maltohexaose transport via ABC system (periplasm) | ATP [cytosol] + H2O [cytosol] + Maltohexaose [periplasm] -> ADP [cytosol] + H+ [cytosol] + Maltohexaose [cytosol] + Phosphate [cytosol] | several | - | YP_004591879.1 and YP_004591880.1 and YP_004591881.1 and YP_004591882.1 | -
Maltopentaose transport via ABC system (periplasm) | ATP [cytosol] + H2O [cytosol] + Maltopentaose [periplasm] -> ADP [cytosol] + H+ [cytosol] + Maltopentaose [cytosol] + Phosphate [cytosol] | several | - | YP_004591879.1 and YP_004591880.1 and YP_004591881.1 and YP_004591882.1 | -
Maltotriose transport via ABC system (periplasm) | ATP [cytosol] + H2O [cytosol] + Maltotriose [periplasm] -> ADP [cytosol] + H+ [cytosol] + Maltotriose [cytosol] + Phosphate [cytosol] | several | 3.6.3 | YP_004591879.1 and YP_004591880.1 and YP_004591881.1 and YP_004591882.1 | -
Maltotetraose transport via ABC system (periplasm) | ATP [cytosol] + H2O [cytosol] + Maltotetraose [periplasm] -> ADP [cytosol] + H+ [cytosol] + Maltotetraose [cytosol] + Phosphate [cytosol] | several | 3.6.3 | YP_004591879.1 and YP_004591880.1 and YP_004591881.1 and YP_004591882.1 | -
Mannose-6-phosphate transport via phosphate antiport (periplasm) | 2 Phosphate [cytosol] + D-Mannose 6-phosphate [periplasm] -> D-Mannose 6-phosphate [cytosol] + 2 Phosphate [periplasm] | several | - | YP_004591576.1 | -
2-O-alpha-mannosyl-D-glycerate transport via PEP:Pyr PTS (periplasm) | Phosphoenolpyruvate [cytosol] + 2(alpha-D-Mannosyl)-D-glycerate [periplasm] -> 2(alpha-D-Mannosyl-6-phosphate)-D-glycerate [cytosol] + Pyruvate [cytosol] | several | - | (YP_004590290.1 and YP_004590291.1 and YP_004591099.1) or (YP_004590290.1 and YP_004590291.1 and YP_004594344.1) | -
D-mannose transport via PEP:Pyr PTS (periplasm) | Phosphoenolpyruvate [cytosol] + D-Mannose [periplasm] -> D-Mannose 6-phosphate [cytosol] + Pyruvate [cytosol] | several | - | YP_004590290.1 and YP_004590291.1 and YP_004594699.1 and YP_004594700.1 and YP_004594701.1 | -
Methanol reversible transport via diffusion (periplasm) | Methanol [periplasm] <-> Methanol [cytosol] | several | - | none (spontaneous) | -
L-methionine transport via ABC system (periplasm) | ATP [cytosol] + H2O [cytosol] + L-Methionine [periplasm] -> ADP [cytosol] + H+ [cytosol] + L-Methionine [cytosol] + Phosphate [cytosol] | several | - | (YP_004592551.1 and YP_004593937.1) or (YP_004592550.1 and YP_004592551.1 and YP_004592552.1) | -
L-methionine S-oxide transport via ABC system (periplasm) | ATP [cytosol] + H2O [cytosol] + L-Methionine Sulfoxide [periplasm] -> ADP [cytosol] + H+ [cytosol] + L-Methionine Sulfoxide [cytosol] + Phosphate [cytosol] | several | - | - | -
L-methionine R-oxide transport via ABC system (periplasm) | ATP [cytosol] + H2O [cytosol] + L-methionine-R-sulfoxide [periplasm] -> ADP [cytosol] + H+ [cytosol] + L-methionine-R-sulfoxide [cytosol] + Phosphate [cytosol] | several | - | - | -
S-methylmethionine permease (periplasm) | H+ [periplasm] + S-Methyl-L-methionine [periplasm] -> H+ [cytosol] + S-Methyl-L-methionine [cytosol] | several | - | YP_004592648.1 | -
Mannitol transport via PEP:Pyr PTS (periplasm) | Phosphoenolpyruvate [cytosol] + D-Mannitol [periplasm] -> D-Mannitol 1-phosphate [cytosol] + Pyruvate [cytosol] | several | - | (YP_004590290.1 and YP_004592128.1) or (YP_004590290.1 and YP_004590291.1 and YP_004591443.1) | -
Manganese (Mn+2) transport in via proton symport (periplasm) | H+ [periplasm] + Mn2+ [periplasm] -> H+ [cytosol] + Mn2+ [cytosol] | several | - | YP_004590276.1 | -
Methanesulfonate transport via ABC system (periplasm) | ATP [cytosol] + H2O [cytosol] + Methanesulfonate [periplasm] -> ADP [cytosol] + H+ [cytosol] + Methanesulfonate [cytosol] + Phosphate [cytosol] | several | - | (YP_004593245.1 and YP_004593246.1 and YP_004593248.1) or (YP_004593246.1 and YP_004593248.1 and YP_004594087.1) or (YP_004593246.1 and YP_004593248.1 and YP_004595009.1) or (YP_004593640.1 and YP_004594087.1 and YP_004594088.1) | -
Nicotinic acid transport via proton symport  periplasm | H+ [periplasm] + Nicotinate [periplasm] -> H+ [cytosol] + Nicotinate [cytosol] | several | - | - | -
NMN permease (periplasm) | NMN [periplasm] -> NMN [cytosol] | several | - | YP_004593044.1 | -
Nitrate transport via ABC system (periplasm) | ATP [cytosol] + H2O [cytosol] + Nitrate [periplasm] -> ADP [cytosol] + H+ [cytosol] + Nitrate [cytosol] + Phosphate [cytosol] | several | 3.6.3.26 | YP_004593547.1 and YP_004593549.1 | -
Oxaloacetate transport via proton symport 2 H  periplasm | 2 H+ [periplasm] + Oxaloacetate [periplasm] -> 2 H+ [cytosol] + Oxaloacetate [cytosol] | several | - | YP_004591386.1 or YP_004593119.1 | -
Orotate transport via proton symport (2 H) (periplasm) | 2 H+ [periplasm] + Orotate [periplasm] -> 2 H+ [cytosol] + Orotate [cytosol] | several | - | YP_004591386.1 | -
Phosphatidate transport via ABC system (n-C12:0, periplasm) | ATP [cytosol] + H2O [cytosol] + 1,2-didodecanoyl-sn-glycerol 3-phosphate [cytosol] -> ADP [cytosol] + H+ [cytosol] + Phosphate [cytosol] + 1,2-didodecanoyl-sn-glycerol 3-phosphate [periplasm] | several | - | YP_004592759.1 or YP_004593226.1 | -
Phosphatidate transport via ABC system (n-C14:0, periplasm) | ATP [cytosol] + H2O [cytosol] + 1,2-ditetradecanoyl-sn-glycerol 3-phosphate [cytosol] -> ADP [cytosol] + H+ [cytosol] + Phosphate [cytosol] + 1,2-ditetradecanoyl-sn-glycerol 3-phosphate [periplasm] | several | - | YP_004592759.1 or YP_004593226.1 | -
Phosphatidate transport via ABC system (n-C14:1, periplasm) | ATP [cytosol] + H2O [cytosol] + 1,2-ditetradec-7-enoyl-sn-glycerol 3-phosphate [cytosol] -> ADP [cytosol] + H+ [cytosol] + Phosphate [cytosol] + 1,2-ditetradec-7-enoyl-sn-glycerol 3-phosphate [periplasm] | several | - | YP_004592759.1 or YP_004593226.1 | -
Phosphatidate transport via ABC system (n-C16:0, periplasm) | ATP [cytosol] + H2O [cytosol] + 1,2-dihexadecanoyl-sn-glycerol 3-phosphate [cytosol] -> ADP [cytosol] + H+ [cytosol] + Phosphate [cytosol] + 1,2-dihexadecanoyl-sn-glycerol 3-phosphate [periplasm] | several | - | YP_004592759.1 or YP_004593226.1 | -
Phosphatidate transport via ABC system (n-C16:1, periplasm) | ATP [cytosol] + H2O [cytosol] + 1,2-dihexadec-9-enoyl-sn-glycerol 3-phosphate [cytosol] -> ADP [cytosol] + H+ [cytosol] + Phosphate [cytosol] + 1,2-dihexadec-9-enoyl-sn-glycerol 3-phosphate [periplasm] | several | - | YP_004592759.1 or YP_004593226.1 | -
Phosphatidate transport via ABC system (n-C18:0, periplasm) | ATP [cytosol] + H2O [cytosol] + 1,2-dioctadecanoyl-sn-glycerol 3-phosphate [cytosol] -> ADP [cytosol] + H+ [cytosol] + Phosphate [cytosol] + 1,2-dioctadecanoyl-sn-glycerol 3-phosphate [periplasm] | several | - | YP_004592759.1 or YP_004593226.1 | -
Phosphatidate transport via ABC system (n-C18:1, periplasm) | ATP [cytosol] + H2O [cytosol] + 1,2-dioctadec-11-enoyl-sn-glycerol 3-phosphate [cytosol] -> ADP [cytosol] + H+ [cytosol] + Phosphate [cytosol] + 1,2-dioctadec-11-enoyl-sn-glycerol 3-phosphate [periplasm] | several | - | YP_004592759.1 or YP_004593226.1 | -
Phenylacetic acid transport via sodium symport MSF | Sodium [periplasm] + Phenylacetic acid [periplasm] <-> Sodium [cytosol] + Phenylacetic acid [cytosol] | several | - | - | -
Phosphatidylethanolamine transport via ABC system (n-C12:0, periplasm) | ATP [cytosol] + H2O [cytosol] + Phosphatidylethanolamine (didodecanoyl, n-C12:0) [cytosol] -> ADP [cytosol] + H+ [cytosol] + Phosphate [cytosol] + Phosphatidylethanolamine (didodecanoyl, n-C12:0) [periplasm] | several | - | YP_004592759.1 or YP_004593226.1 | -
Phosphatidylethanolamine transport via ABC system (n-C14:0, periplasm) | ATP [cytosol] + H2O [cytosol] + Phosphatidylethanolamine (ditetradecanoyl, n-C14:0) [cytosol] -> ADP [cytosol] + H+ [cytosol] + Phosphate [cytosol] + Phosphatidylethanolamine (ditetradecanoyl, n-C14:0) [periplasm] | several | - | YP_004592759.1 or YP_004593226.1 | -
Phosphatidylethanolamine transport via ABC system (n-C14:1, periplasm) | ATP [cytosol] + H2O [cytosol] + Phosphatidylethanolamine (ditetradec-7-enoyl, n-C14:1) [cytosol] -> ADP [cytosol] + H+ [cytosol] + Phosphate [cytosol] + Phosphatidylethanolamine (ditetradec-7-enoyl, n-C14:1) [periplasm] | several | - | YP_004592759.1 or YP_004593226.1 | -
Phosphatidylethanolamine transport via ABC system (n-C16:0, periplasm) | ATP [cytosol] + H2O [cytosol] + Phosphatidylethanolamine (dihexadecanoyl, n-C16:0) [cytosol] -> ADP [cytosol] + H+ [cytosol] + Phosphate [cytosol] + Phosphatidylethanolamine (dihexadecanoyl, n-C16:0) [periplasm] | several | - | YP_004592759.1 or YP_004593226.1 | -
Phosphatidylethanolamine transport via ABC system (n-C16:1, periplasm) | ATP [cytosol] + H2O [cytosol] + Phosphatidylethanolamine (dihexadec-9enoyl, n-C16:1) [cytosol] -> ADP [cytosol] + H+ [cytosol] + Phosphate [cytosol] + Phosphatidylethanolamine (dihexadec-9enoyl, n-C16:1) [periplasm] | several | - | YP_004592759.1 or YP_004593226.1 | -
Phosphatidylethanolamine transport via ABC system (n-C18:0, periplasm) | ATP [cytosol] + H2O [cytosol] + Phosphatidylethanolamine (dioctadecanoyl, n-C18:0) [cytosol] -> ADP [cytosol] + H+ [cytosol] + Phosphate [cytosol] + Phosphatidylethanolamine (dioctadecanoyl, n-C18:0) [periplasm] | several | - | YP_004592759.1 or YP_004593226.1 | -
Phosphatidylethanolamine transport via ABC system (n-C18:1, periplasm) | ATP [cytosol] + H2O [cytosol] + Phosphatidylethanolamine (dioctadec-11-enoyl, n-C18:1) [cytosol] -> ADP [cytosol] + H+ [cytosol] + Phosphate [cytosol] + Phosphatidylethanolamine (dioctadec-11-enoyl, n-C18:1) [periplasm] | several | - | YP_004592759.1 or YP_004593226.1 | -
Phosphatidylglycerol transport via ABC system (n-C12:0, periplasm) | ATP [cytosol] + H2O [cytosol] + Phosphatidylglycerol (didodecanoyl, n-C12:0) [cytosol] -> ADP [cytosol] + H+ [cytosol] + Phosphate [cytosol] + Phosphatidylglycerol (didodecanoyl, n-C12:0) [periplasm] | several | - | YP_004592759.1 or YP_004593226.1 | -
Phosphatidylglycerol transport via ABC system (n-C14:0, periplasm) | ATP [cytosol] + H2O [cytosol] + Phosphatidylglycerol (ditetradecanoyl, n-C14:0) [cytosol] -> ADP [cytosol] + H+ [cytosol] + Phosphate [cytosol] + Phosphatidylglycerol (ditetradecanoyl, n-C14:0) [periplasm] | several | - | YP_004592759.1 or YP_004593226.1 | -
Phosphatidylglycerol transport via ABC system (n-C14:1, periplasm) | ATP [cytosol] + H2O [cytosol] + Phosphatidylglycerol (ditetradec-7-enoyl, n-C14:1) [cytosol] -> ADP [cytosol] + H+ [cytosol] + Phosphate [cytosol] + Phosphatidylglycerol (ditetradec-7-enoyl, n-C14:1) [periplasm] | several | - | YP_004592759.1 or YP_004593226.1 | -
Phosphatidylglycerol transport via ABC system (n-C16:0, periplasm) | ATP [cytosol] + H2O [cytosol] + Phosphatidylglycerol (dihexadecanoyl, n-C16:0) [cytosol] -> ADP [cytosol] + H+ [cytosol] + Phosphate [cytosol] + Phosphatidylglycerol (dihexadecanoyl, n-C16:0) [periplasm] | several | - | YP_004592759.1 or YP_004593226.1 | -
Phosphatidylglycerol transport via ABC system (n-C16:1, periplasm) | ATP [cytosol] + H2O [cytosol] + Phosphatidylglycerol (dihexadec-9-enoyl, n-C16:1) [cytosol] -> ADP [cytosol] + H+ [cytosol] + Phosphate [cytosol] + Phosphatidylglycerol (dihexadec-9-enoyl, n-C16:1) [periplasm] | several | - | YP_004592759.1 or YP_004593226.1 | -
Phosphatidylglycerol transport via ABC system (n-C18:0, periplasm) | ATP [cytosol] + H2O [cytosol] + Phosphatidylglycerol (dioctadecanoyl, n-C18:0) [cytosol] -> ADP [cytosol] + H+ [cytosol] + Phosphate [cytosol] + Phosphatidylglycerol (dioctadecanoyl, n-C18:0) [periplasm] | several | - | YP_004592759.1 or YP_004593226.1 | -
Phosphatidylglycerol transport via ABC system (n-C18:1, periplasm) | ATP [cytosol] + H2O [cytosol] + Phosphatidylglycerol (dioctadec-11-enoyl, n-C18:1) [cytosol] -> ADP [cytosol] + H+ [cytosol] + Phosphate [cytosol] + Phosphatidylglycerol (dioctadec-11-enoyl, n-C18:1) [periplasm] | several | - | YP_004592759.1 or YP_004593226.1 | -
Phosphatidylglycerophosphate transport via ABC system (n-C12:0, periplasm) | ATP [cytosol] + H2O [cytosol] + Phosphatidylglycerophosphate (didodecanoyl, n-C12:0) [cytosol] -> ADP [cytosol] + H+ [cytosol] + Phosphate [cytosol] + Phosphatidylglycerophosphate (didodecanoyl, n-C12:0) [periplasm] | several | - | YP_004592759.1 or YP_004593226.1 | -
Phosphatidylglycerophosphate transport via ABC system (n-C14:0, periplasm) | ATP [cytosol] + H2O [cytosol] + Phosphatidylglycerophosphate (ditetradecanoyl, n-C14:0) [cytosol] -> ADP [cytosol] + H+ [cytosol] + Phosphate [cytosol] + Phosphatidylglycerophosphate (ditetradecanoyl, n-C14:0) [periplasm] | several | - | YP_004592759.1 or YP_004593226.1 | -
Phosphatidylglycerophosphate transport via ABC system (n-C14:1, periplasm) | ATP [cytosol] + H2O [cytosol] + Phosphatidylglycerophosphate (ditetradec-7-enoyl, n-C14:1) [cytosol] -> ADP [cytosol] + H+ [cytosol] + Phosphate [cytosol] + Phosphatidylglycerophosphate (ditetradec-7-enoyl, n-C14:1) [periplasm] | several | - | YP_004592759.1 or YP_004593226.1 | -
Phosphatidylglycerophosphate transport via ABC system (n-C16:0, periplasm) | ATP [cytosol] + H2O [cytosol] + Phosphatidylglycerophosphate (dihexadecanoyl, n-C16:0) [cytosol] -> ADP [cytosol] + H+ [cytosol] + Phosphate [cytosol] + Phosphatidylglycerophosphate (dihexadecanoyl, n-C16:0) [periplasm] | several | - | YP_004592759.1 or YP_004593226.1 | -
Phosphatidylglycerophosphate transport via ABC system (n-C16:1, periplasm) | ATP [cytosol] + H2O [cytosol] + Phosphatidylglycerophosphate (dihexadec-9-enoyl, n-C16:1) [cytosol] -> ADP [cytosol] + H+ [cytosol] + Phosphate [cytosol] + Phosphatidylglycerophosphate (dihexadec-9-enoyl, n-C16:1) [periplasm] | several | - | YP_004592759.1 or YP_004593226.1 | -
Phosphatidylglycerophosphate transport via ABC system (n-C18:0, periplasm) | ATP [cytosol] + H2O [cytosol] + Phosphatidylglycerophosphate (dioctadecanoyl, n-C18:0) [cytosol] -> ADP [cytosol] + H+ [cytosol] + Phosphate [cytosol] + Phosphatidylglycerophosphate (dioctadecanoyl, n-C18:0) [periplasm] | several | - | YP_004592759.1 or YP_004593226.1 | -
Phosphatidylglycerophosphate transport via ABC system (n-C18:1, periplasm) | ATP [cytosol] + H2O [cytosol] + Phosphatidylglycerophosphate (dioctadec-11-enoyl, n-C18:1) [cytosol] -> ADP [cytosol] + H+ [cytosol] + Phosphate [cytosol] + Phosphatidylglycerophosphate (dioctadec-11-enoyl, n-C18:1) [periplasm] | several | - | YP_004592759.1 or YP_004593226.1 | -
L-phenylalanine reversible transport via proton symport (periplasm) | H+ [periplasm] + L-Phenylalanine [periplasm] <-> H+ [cytosol] + L-Phenylalanine [cytosol] | several | - | YP_004592467.1 or YP_004592881.1 or YP_004593929.1 or YP_004594161.1 | -
Pantothenate sodium symporter (periplasm) | Sodium [periplasm] + (R)-Pantothenate [periplasm] -> Sodium [cytosol] + (R)-Pantothenate [cytosol] | several | - | YP_004591148.1 | -
Propanal transport via channel (periplasm) | Propanal [cytosol] <-> Propanal [periplasm] | several | - | - | -
Na+/Propionate symporter (periplasm) | Sodium [periplasm] + Propionate (n-C3:0) [periplasm] -> Sodium [cytosol] + Propionate (n-C3:0) [cytosol] | several | - | YP_004593401.1 | -
Propanol transport in via proton symport (periplasm) | H+ [periplasm] + 1-Propanol [periplasm] -> H+ [cytosol] + 1-Propanol [cytosol] | several | - | - | -
3-phenylpropionate transport via proton symport, reversible (periplasm) | H+ [periplasm] + Phenylpropanoate [periplasm] <-> H+ [cytosol] + Phenylpropanoate [cytosol] | several | - | YP_004590381.1 | -
L-proline transport via ABC system (periplasm) | ATP [cytosol] + H2O [cytosol] + L-Proline [periplasm] -> ADP [cytosol] + H+ [cytosol] + Phosphate [cytosol] + L-Proline [cytosol] | several | - | YP_004590502.1 and YP_004590503.1 and YP_004590504.1 | -
L-proline reversible transport via proton symport (periplasm) | H+ [periplasm] + L-Proline [periplasm] <-> H+ [cytosol] + L-Proline [cytosol] | several | - | YP_004591951.1 or YP_004592339.1 or YP_004593078.1 | -
L-Prolinylglycine (Pro-Gly) transport via ABC system (periplasm) | ATP [cytosol] + H2O [cytosol] + L-Prolinylglycine [periplasm] -> ADP [cytosol] + H+ [cytosol] + Phosphate [cytosol] + L-Prolinylglycine [cytosol] | several | - | (YP_004591400.1 and YP_004591401.1 and YP_004591402.1 and YP_004591403.1 and YP_004594228.1) or (YP_004591402.1 and YP_004593704.1 and YP_004593705.1 and YP_004594228.1 and YP_004594989.1) | -
Na+/Proline-L symporter (periplasm) | Sodium [periplasm] + L-Proline [periplasm] -> Sodium [cytosol] + L-Proline [cytosol] | several | - | YP_004593401.1 or YP_004593903.1 | -
Putrescine transport via ABC system (periplasm) | ATP [cytosol] + H2O [cytosol] + Putrescine [periplasm] -> ADP [cytosol] + H+ [cytosol] + Phosphate [cytosol] + Putrescine [cytosol] | several | 3.6.3.31 | YP_004591567.1 or (YP_004591567.1 and YP_004593167.1 and YP_004593169.1 and YP_004593170.1) or (YP_004593167.1 and YP_004593168.1 and YP_004593169.1 and YP_004593170.1) or (YP_004593494.1 and YP_004593495.1 and YP_004593496.1 and YP_004593497.1) or (YP_004593682.1 and YP_004594213.1 and YP_004594214.1 and YP_004594216.1) or (YP_004594213.1 and YP_004594214.1 and YP_004594215.1 and YP_004594216.1) | -
Putrescine/ornithine antiporter (periplasm) | Ornithine [cytosol] + Putrescine [periplasm] <-> Putrescine [cytosol] + Ornithine [periplasm] | several | - | YP_004590712.1 | -
Arginine/ornithine antiporter (periplasm) | Ornithine [cytosol] + L-Arginine [periplasm] <-> L-Arginine [cytosol] + Ornithine [periplasm] | several | - | YP_004593807.1 | -
Arginine/agmatine antiport (periplasm) | Agmatine [cytosol] + L-Arginine [periplasm] <-> L-Arginine [cytosol] + Agmatine [periplasm] | several | - | YP_004590725.1 | -
L-arginine transport out via proton antiport (cytoplasm to periplasm) | L-Arginine [cytosol] + H+ [periplasm] -> H+ [cytosol] + L-Arginine [periplasm] | several | - | YP_004590804.1 | -
L-arginine transport via ABC system (periplasm) | ATP [cytosol] + H2O [cytosol] + L-Arginine [periplasm] -> ADP [cytosol] + L-Arginine [cytosol] + H+ [cytosol] + Phosphate [cytosol] | several | 3.6.3.21 | (YP_004593651.1 and YP_004593652.1) or (YP_004594236.1 and YP_004595077.1 and YP_004595078.1 and YP_004595079.1) or (YP_004595077.1 and YP_004595078.1 and YP_004595079.1 and YP_004595081.1) or (YP_004593175.1 and YP_004593176.1 and YP_004593177.1 and YP_004593178.1 and YP_004593179.1) | -
Ornithine transport via ABC system (periplasm) | ATP [cytosol] + H2O [cytosol] + Ornithine [periplasm] -> ADP [cytosol] + H+ [cytosol] + Ornithine [cytosol] + Phosphate [cytosol] | several | 3.6.3.21 | (YP_004594236.1 and YP_004595077.1 and YP_004595078.1 and YP_004595079.1) or (YP_004595077.1 and YP_004595078.1 and YP_004595079.1 and YP_004595081.1) | -
Putrescine transport in via proton symport | H+ [periplasm] + Putrescine [periplasm] -> H+ [cytosol] + Putrescine [cytosol] | several | - | YP_004590712.1 or YP_004593378.1 | -
D-ribose transport via ABC system (periplasm) | ATP [cytosol] + H2O [cytosol] + D-Ribose [periplasm] -> ADP [cytosol] + H+ [cytosol] + Phosphate [cytosol] + D-Ribose [cytosol] | several | 3.6.3.17 | YP_004592933.1 or (YP_004591652.1 and YP_004591653.1 and YP_004591654.1 and YP_004591655.1) or (YP_004592109.1 and YP_004592110.1 and YP_004592111.1 and YP_004592112.1) | -
L-rhamnose transport via proton symport (periplasm) | H+ [periplasm] + L-Rhamnose [periplasm] -> H+ [cytosol] + L-Rhamnose [cytosol] | several | - | YP_004591705.1 | -
Salmochelin S4 transport via ABC system periplasm | ATP [cytosol] + H2O [cytosol] + Salmochelin-S4 [cytosol] -> ADP [cytosol] + H+ [cytosol] + Phosphate [cytosol] + Salmochelin-S4 [periplasm] | several | - | YP_004590869.1 | -
D-sorbitol transport via PEP:Pyr PTS (periplasm) | Phosphoenolpyruvate [cytosol] + D-Sorbitol [periplasm] -> Pyruvate [cytosol] + D-Sorbitol 6-phosphate [cytosol] | several | - | YP_004590290.1 and YP_004590291.1 and YP_004590525.1 and YP_004590526.1 and YP_004590527.1 | -
L-serine reversible transport via proton symport (periplasm) | H+ [periplasm] + L-Serine [periplasm] <-> H+ [cytosol] + L-Serine [cytosol] | several | - | YP_004590621.1 or YP_004590666.1 or YP_004594587.1 | -
L-serine via sodium symport (periplasm) | Sodium [periplasm] + L-Serine [periplasm] -> Sodium [cytosol] + L-Serine [cytosol] | several | - | YP_004591006.1 | -
Shikimate transport in via proton symport (periplasm) | H+ [periplasm] + Shikimate [periplasm] -> H+ [cytosol] + Shikimate [cytosol] | several | - | YP_004590684.1 or YP_004594833.1 | -
Sucrose transport via PEP:Pyr  (periplasm) | Phosphoenolpyruvate [cytosol] + Sucrose [periplasm] -> Pyruvate [cytosol] + Sucrose 6-phosphate [cytosol] | several | - | YP_004593289.1 | -
Sulfoacetate transport via ABC system (periplasm) | ATP [cytosol] + H2O [cytosol] + Sulfoacetate [periplasm] -> ADP [cytosol] + H+ [cytosol] + Phosphate [cytosol] + Sulfoacetate [cytosol] | several | - | (YP_004593245.1 and YP_004593246.1 and YP_004593248.1) or (YP_004593246.1 and YP_004593248.1 and YP_004594087.1) or (YP_004593246.1 and YP_004593248.1 and YP_004595009.1) or (YP_004593640.1 and YP_004594087.1 and YP_004594088.1) | -
D-tartrate transport via proton symport (3 H) (periplasm) | 3 H+ [periplasm] + D-tartrate [periplasm] -> 3 H+ [cytosol] + D-tartrate [cytosol] | several | - | YP_004591830.1 | -
Taurine transport via ABC system (periplasm) | ATP [cytosol] + H2O [cytosol] + Taurine [periplasm] -> ADP [cytosol] + H+ [cytosol] + Phosphate [cytosol] + Taurine [cytosol] | several | 3.6.3.36 | YP_004592650.1 and YP_004592651.1 and YP_004592652.1 | -
Thiamine transport via ABC system (periplasm) | ATP [cytosol] + H2O [cytosol] + Thiamin [periplasm] -> ADP [cytosol] + H+ [cytosol] + Phosphate [cytosol] + Thiamin [cytosol] | several | - | YP_004592415.1 and YP_004592416.1 and YP_004592417.1 | -
Thymidine transport in via proton symport (periplasm) | H+ [periplasm] + Thymidine [periplasm] <-> H+ [cytosol] + Thymidine [cytosol] | several | - | YP_004590277.1 or YP_004590856.1 or YP_004593404.1 | -
Thymine transport out via proton antiport (periplasm) | Thymine [cytosol] + H+ [periplasm] -> H+ [cytosol] + Thymine [periplasm] | several | - | - | -
Trehalose transport via PEP:Pyr PTS (periplasm) | Phosphoenolpyruvate [cytosol] + Trehalose [periplasm] -> Pyruvate [cytosol] + Alpha,alpha'-Trehalose 6-phosphate [cytosol] | several | 2.7.1.69 | YP_004591592.1 or (YP_004590290.1 and YP_004590291.1 and YP_004590292.1 and YP_004592136.1) | -
L-tryptophan reversible transport via proton symport (periplasm) | H+ [periplasm] + L-Tryptophan [periplasm] <-> H+ [cytosol] + L-Tryptophan [cytosol] | several | - | YP_004591056.1 or YP_004592013.1 or YP_004592467.1 or YP_004594161.1 | -
L-tyrosine reversible transport via proton symport (periplasm) | H+ [periplasm] + L-Tyrosine [periplasm] <-> H+ [cytosol] + L-Tyrosine [cytosol] | several | - | YP_004592467.1 or YP_004592881.1 or YP_004593929.1 or YP_004594161.1 or YP_004594777.1 | -
UHBZ1t LPAREN pp RPAREN | H+ [periplasm] + 4-Hydroxybenzoate [periplasm] <-> 4-Hydroxybenzoate [cytosol] + H+ [cytosol] | several | - | YP_004591417.1 | -
Uracil transport in via proton symport (periplasm) | H+ [periplasm] + Uracil [periplasm] -> H+ [cytosol] + Uracil [cytosol] | several | - | YP_004590331.1 or YP_004593391.1 | -
Urea transport via facilitate diffusion (periplasm) | Urea [periplasm] <-> Urea [cytosol] | several | - | YP_004591504.1 | -
Uridine transport in via proton symport (periplasm) | H+ [periplasm] + Uridine [periplasm] <-> H+ [cytosol] + Uridine [cytosol] | several | - | YP_004590277.1 or YP_004590856.1 or YP_004593404.1 | -
L-valine transport via ABC system (periplasm) | ATP [cytosol] + H2O [cytosol] + L-Valine [periplasm] -> ADP [cytosol] + H+ [cytosol] + Phosphate [cytosol] + L-Valine [cytosol] | several | - | (YP_004591302.1 and YP_004591303.1 and YP_004591304.1 and YP_004591305.1 and YP_004591309.1) or (YP_004594146.1 and YP_004594147.1 and YP_004594148.1 and YP_004594149.1 and YP_004594150.1) | -
L-valine reversible transport via proton symport (periplasm) | H+ [periplasm] + L-Valine [periplasm] <-> H+ [cytosol] + L-Valine [cytosol] | several | - | YP_004592682.1 | -
Vanillinproton symport transport | H+ [periplasm] + Vanillin [periplasm] <-> H+ [cytosol] + Vanillin [cytosol] | several | - | - | -
Xanthine transport in via proton symport (periplasm) | H+ [periplasm] + Xanthine [periplasm] -> H+ [cytosol] + Xanthine [cytosol] | several | - | YP_004591507.1 | -
D-xylose transport via ABC system (periplasm) | ATP [cytosol] + H2O [cytosol] + D-Xylose [periplasm] -> ADP [cytosol] + H+ [cytosol] + Phosphate [cytosol] + D-Xylose [cytosol] | several | - | (YP_004590849.1 and YP_004591429.1 and YP_004591430.1) or (YP_004590849.1 and YP_004591429.1 and YP_004592906.1) or (YP_004591429.1 and YP_004591430.1 and YP_004591431.1) | -
L-xylulose transport in via proton symport (periplasm) | H+ [periplasm] + L-Xylulose [periplasm] -> H+ [cytosol] + L-Xylulose [cytosol] | several | - | - | -
L-arabinose transport via ABC system (periplasm) | ATP [cytosol] + H2O [cytosol] + L-Arabinose [periplasm] -> ADP [cytosol] + L-Arabinose [cytosol] + H+ [cytosol] + Phosphate [cytosol] | several | 3.6.3.17 | YP_004594768.1 and YP_004594769.1 and YP_004594770.1 | -
L-arabinose transport via proton symport (periplasm) | L-Arabinose [periplasm] + H+ [periplasm] <-> L-Arabinose [cytosol] + H+ [cytosol] | several | - | YP_004590661.1 | -
L-arabinose transport via proton antiport (periplasm) | L-Arabinose [cytosol] + H+ [periplasm] -> H+ [cytosol] + L-Arabinose [periplasm] | several | - | YP_004593323.1 or YP_004593898.1 | -
Lysine/Cadaverine antiporter (periplasm) | 1,5-Diaminopentane [cytosol] + H+ [periplasm] + L-Lysine [periplasm] -> H+ [cytosol] + L-Lysine [cytosol] + 1,5-Diaminopentane [periplasm] | several | - | YP_004592024.1 or YP_004592842.1 | -
L-lysine transport out via proton antiport (cytoplasm to periplasm) | L-Lysine [cytosol] + H+ [periplasm] -> H+ [cytosol] + L-Lysine [periplasm] | several | - | YP_004590804.1 or YP_004594104.1 | -
L-lysine transport via ABC system (periplasm) | ATP [cytosol] + H2O [cytosol] + L-Lysine [periplasm] -> ADP [cytosol] + H+ [cytosol] + L-Lysine [cytosol] + Phosphate [cytosol] | several | 3.6.3.21 | (YP_004593651.1 and YP_004593652.1) or (YP_004594236.1 and YP_004595077.1 and YP_004595078.1 and YP_004595079.1) or (YP_004595077.1 and YP_004595078.1 and YP_004595079.1 and YP_004595081.1) | -
L-lysine transport in via proton symport (periplasm) | H+ [periplasm] + L-Lysine [periplasm] -> H+ [cytosol] + L-Lysine [cytosol] | several | - | YP_004594969.1 | -
L-cysteine export via ABC system (cytoplasm to periplasm) | ATP [cytosol] + L-Cysteine [cytosol] + H2O [cytosol] -> ADP [cytosol] + H+ [cytosol] + Phosphate [cytosol] + L-Cysteine [periplasm] | several | 3.6.3.21 | YP_004593203.1 and YP_004593204.1 | -
L-cysteine uptake via ABC system (periplasm) | ATP [cytosol] + H2O [cytosol] + L-Cysteine [periplasm] -> ADP [cytosol] + L-Cysteine [cytosol] + H+ [cytosol] + Phosphate [cytosol] | several | 3.6.3.21 | YP_004594786.1 and YP_004594787.1 and YP_004594789.1 | -
L-cysteine export via facilitated transport | L-Cysteine [cytosol] -> L-Cysteine [periplasm] | several | - | YP_004592565.1 or YP_004593893.1 or YP_004595123.1 | -
D-arabinose transport via ABC system (periplasm) | ATP [cytosol] + H2O [cytosol] + D Arabinose [periplasm] -> ADP [cytosol] + H+ [cytosol] + Phosphate [cytosol] + D Arabinose [cytosol] | several | - | (YP_004591270.1 and YP_004594768.1 and YP_004594770.1) or (YP_004594768.1 and YP_004594769.1 and YP_004594770.1) | -
D-arabinose transport via proton antiport (periplasm) | H+ [periplasm] + D Arabinose [cytosol] -> H+ [cytosol] + D Arabinose [periplasm] | several | - | YP_004592435.1 or YP_004593323.1 or YP_004593898.1 | -
D-arabinose transport via proton symport (periplasm) | H+ [periplasm] + D Arabinose [periplasm] -> H+ [cytosol] + D Arabinose [cytosol] | several | - | YP_004590661.1 or YP_004592149.1 | -
Formate transport via proton symport (uptake only, periplasm) | Formate [periplasm] + H+ [periplasm] -> Formate [cytosol] + H+ [cytosol] | several | - | YP_004593217.1 | -
Formate transport via diffusion (cytoplasm to periplasm) | Formate [cytosol] -> Formate [periplasm] | several | - | YP_004593217.1 | -
Oxalate:Formate antiporter (periplasm) | Formate [cytosol] + Oxalate [periplasm] <-> Oxalate [cytosol] + Formate [periplasm] | several | - | YP_004591405.1 | -
Glutathione export via ABC system (cytoplasm to periplasm) | ATP [cytosol] + Reduced glutathione [cytosol] + H2O [cytosol] -> ADP [cytosol] + H+ [cytosol] + Phosphate [cytosol] + Reduced glutathione [periplasm] | several | - | YP_004592760.1 or (YP_004593203.1 and YP_004593204.1) | -
Reduced glutathione via ABC system (periplasm) | ATP [cytosol] + H2O [cytosol] + Reduced glutathione [periplasm] -> ADP [cytosol] + Reduced glutathione [cytosol] + H+ [cytosol] + Phosphate [cytosol] | several | - | (YP_004593141.1 and YP_004593142.1 and YP_004593143.1 and YP_004593144.1) or (YP_004593141.1 and YP_004593143.1 and YP_004593144.1 and YP_004594314.1) or (YP_004593142.1 and YP_004593143.1 and YP_004593144.1 and YP_004594317.1) | -
Indole transport via proton symport, irreversible (periplasm) | H+ [cytosol] + Indole [cytosol] -> H+ [periplasm] + Indole [periplasm] | several | - | YP_004591548.1 or YP_004592784.1 or YP_004594271.1 or (YP_004591153.1 and YP_004591154.1) or (YP_004591154.1 and YP_004591548.1) or (YP_004590931.1 and YP_004591154.1 and YP_004591548.1) or (YP_004590931.1 and YP_004591547.1 and YP_004591548.1) | -
Indole transport via proton symport, reversible (periplasm) | H+ [periplasm] + Indole [periplasm] <-> H+ [cytosol] + Indole [cytosol] | several | - | YP_004591056.1 | -
Lactose transport via proton aniport (periplasm) | Lactose [cytosol] + H+ [periplasm] -> H+ [cytosol] + Lactose [periplasm] | several | - | YP_004592420.1 or YP_004593323.1 or YP_004593898.1 or YP_004594979.1 | -
Lactose transport via proton symport (periplasm) | H+ [periplasm] + Lactose [periplasm] <-> H+ [cytosol] + Lactose [cytosol] | several | - | YP_004590659.1 or YP_004593880.1 | -
Melibiose transport in via symport (periplasm) | H+ [periplasm] + Melibiose [periplasm] -> H+ [cytosol] + Melibiose [cytosol] | several | - | YP_004591954.1 or YP_004594763.1 | -
Melibiose transport in via antiport (periplasm) | Melibiose [cytosol] + H+ [periplasm] -> H+ [cytosol] + Melibiose [periplasm] | several | - | YP_004593323.1 or YP_004593898.1 | -
Spermidine transport via ABC system (periplasm) | ATP [cytosol] + H2O [cytosol] + Spermidine [periplasm] -> ADP [cytosol] + H+ [cytosol] + Phosphate [cytosol] + Spermidine [cytosol] | several | 3.6.3.31 | (YP_004593494.1 and YP_004593495.1 and YP_004593496.1 and YP_004593497.1) or (YP_004593682.1 and YP_004594213.1 and YP_004594214.1 and YP_004594216.1) or (YP_004594213.1 and YP_004594214.1 and YP_004594215.1 and YP_004594216.1) | -
Spermidine transport out via proton antiport (periplasm) | Spermidine [cytosol] + H+ [periplasm] -> H+ [cytosol] + Spermidine [periplasm] | several | - | YP_004593847.1 and YP_004593848.1 | -
L-threonine transport via ABC system (periplasm) | ATP [cytosol] + H2O [cytosol] + L-Threonine [periplasm] -> ADP [cytosol] + H+ [cytosol] + Phosphate [cytosol] + L-Threonine [cytosol] | several | - | YP_004591302.1 and YP_004591303.1 and YP_004591304.1 and YP_004591305.1 and YP_004591309.1 | -
L-threonine efflux transport via proton antiport (periplasm) | L-Threonine [cytosol] + H+ [periplasm] -> H+ [cytosol] + L-Threonine [periplasm] | several | - | YP_004591791.1 or YP_004593119.1 | -
L-threonine reversible transport via proton symport (periplasm) | H+ [periplasm] + L-Threonine [periplasm] <-> H+ [cytosol] + L-Threonine [cytosol] | several | - | YP_004594587.1 | -
L-threonine  via sodium symport (periplasm) | Sodium [periplasm] + L-Threonine [periplasm] -> Sodium [cytosol] + L-Threonine [cytosol] | several | - | YP_004591006.1 | -